blankName (QuantitativeBiology/ai-hackathon-humangem): Fatty acid biosynthesis (even-chain)
Organism: Homo sapiens
32 reactions and 6 genes.

reaction | equation | compartment | EC | gene rule | PMID
MAR02152: Acyl-[acyl-carrier-protein]:malonyl-[acyl-carrier-protein] C-acyltransferase (decarboxylating) | acetyl-[ACP] + H+ + malonyl-[ACP] => [ACP] + acetoacetyl-[ACP] + CO2 | cytosol | 2.3.1.85, 2.3.1.179 | OXSM or FASN | 11750882, 4452359, 6137188, 7567999, 7834997, 8962082
MAR02153: (3R)-3-hydroxybutanoyl-[acyl-carrier protein]:NADP+ oxidoreductase | acetoacetyl-[ACP] + H+ + NADPH => (R)-3-hydroxybutanoyl-[ACP] + NADP+ | cytosol | 2.3.1.85, 2.3.1.86, 1.1.1.100 | FASN | 11750882, 4452359, 6137188, 7567999, 7834997, 8962082
MAR02154: (3R)-3-hydroxybutanoyl-[acyl-carrier-protein] hydro-lyase | (R)-3-hydroxybutanoyl-[ACP] => but-2-enoyl-[ACP] + H2O | cytosol | 2.3.1.85, 4.2.1.59 | FASN | 6137188, 8962082
MAR02155: butyryl-[acp]:NADP+ trans-2-oxidoreductase | but-2-enoyl-[ACP] + H+ + NADPH => butyryl-[ACP] + NADP+ | cytosol | 2.1.3.85, 1.3.1.39 | PECR or MECR or FASN | -
MAR02156: butyryl-[acyl-carrier protein]:malonyl-[acyl-carrier-protein] C-acyltransferase (decarboxylating) | butyryl-[ACP] + H+ + malonyl-[ACP] => [ACP] + 3-oxohexanoyl-[ACP] + CO2 | cytosol | 2.3.1.85, 2.3.1.41, 2.3.1.179 | OXSM or FASN | 11750882, 4452359, 6137188, 7567999, 7834997, 8962082
MAR02157: (3R)-3-hydroxyhexanoyl-[acyl-carrier-protein]:NADP+ oxidoreductase | 3-oxohexanoyl-[ACP] + H+ + NADPH => D-3-hydroxyhexanoyl-[ACP] + NADP+ | cytosol | 2.3.1.85, 2.3.1.86, 1.1.1.100 | FASN | 11750882, 4452359, 6137188, 7567999, 7834997, 8962082
MAR02158: (3R)-3-hydroxybutanoyl-[acyl-carrier-protein] hydro-lyase | D-3-hydroxyhexanoyl-[ACP] => (2E)-hexenoyl-[ACP] + H2O | cytosol | 2.3.1.85, 4.2.1.59 | FASN | 7567999
MAR02159: hexanoyl-[acp]:NADP+ trans-2-oxidoreductase | (2E)-hexenoyl-[ACP] + H+ + NADPH => hexanoyl-[ACP] + NADP+ | cytosol | 2.3.1.85, 1.3.1.39 | FASN | 7567999
MAR02160: hexanoyl-[acyl-carrier protein]:malonyl-[acyl-carrier-protein] C-acyltransferase (decarboxylating) | H+ + hexanoyl-[ACP] + malonyl-[ACP] => [ACP] + 3-oxooctanoyl-[ACP] + CO2 | cytosol | 2.3.1.85, 2.3.1.41, 2.3.1.179 | OXSM or FASN | 11750882, 4452359, 6137188, 7567999, 7834997, 8962082
MAR02161: (3R)-3-hydroxyoctanoyl-[acyl-carrier-protein]:NADP+ oxidoreductase | 3-oxooctanoyl-[ACP] + H+ + NADPH => (R)-3-hydroxyoctanoyl-[ACP] + NADP+ | cytosol | 2.3.1.85, 2.3.1.86, 1.1.1.100 | FASN | 11750882, 4452359, 6137188, 7567999, 7834997, 8962082
MAR02162: (3R)-3-hydroxyoctanoyl-[acyl-carrier-protein] hydro-lyase | (R)-3-hydroxyoctanoyl-[ACP] => (2E)-octenoyl-[ACP] + H2O | cytosol | 2.3.1.85, 4.2.1.59 | FASN | 7567999
MAR02163: octanoyl-[acp]:NADP+ trans-2-oxidoreductase | (2E)-octenoyl-[ACP] + H+ + NADPH => NADP+ + octanoyl-[ACP] | cytosol | 2.3.1.85, 1.3.1.39 | FASN | 7567999
MAR02164: Octanoyl-[acyl-carrier protein]:malonyl-[acyl-carrier-protein] C-acyltransferase (decarboxylating) | H+ + malonyl-[ACP] + octanoyl-[ACP] => [ACP] + 3-oxodecanoyl-[ACP] + CO2 | cytosol | 2.3.1.85, 2.3.1.41, 2.3.1.179 | OXSM or FASN | 11750882, 4452359, 6137188, 7567999, 7834997, 8962082
MAR02165: (3R)-3-hydroxydecanoyl-[acyl-carrier-protein]:NADP+ oxidoreductase | 3-oxodecanoyl-[ACP] + H+ + NADPH => (R)-3-hydroxydecanoyl-[ACP] + NADP+ | cytosol | 2.3.1.85, 2.3.1.86, 1.1.1.100 | FASN | 11750882, 4452359, 6137188, 7567999, 7834997, 8962082
MAR02166: (3R)-3-hydroxydecanoyl-[acyl-carrier-protein] hydro-lyase | (R)-3-hydroxydecanoyl-[ACP] => (2E)-decenoyl-[ACP] + H2O | cytosol | 2.3.1.85, 4.2.1.59 | FASN | 7567999
MAR02167: decanoyl-[acp]:NADP+ trans-2-oxidoreductase | (2E)-decenoyl-[ACP] + H+ + NADPH => decanoyl-[ACP] + NADP+ | cytosol | 2.3.1.85, 1.3.1.39 | FASN | 7567999
MAR02168: Decanoyl-[acyl-carrier protein]:malonyl-[acyl-carrier-protein] C-acyltransferase (decarboxylating) | decanoyl-[ACP] + H+ + malonyl-[ACP] => [ACP] + 3-oxododecanoyl-[ACP] + CO2 | cytosol | 2.3.1.85, 2.3.1.41, 2.3.1.179 | OXSM or FASN | 11750882, 4452359, 6137188, 7567999, 7834997, 8962082
MAR02169: (3R)-3-hydroxydodecanoyl-[acyl-carrier-protein]:NADP+ oxidoreductase | 3-oxododecanoyl-[ACP] + H+ + NADPH => D-3-hydroxydodecanoyl-[ACP] + NADP+ | cytosol | 2.3.1.85, 2.3.1.86, 1.1.1.100 | FASN | 11750882, 4452359, 6137188, 7567999, 7834997, 8962082
MAR02170: (3R)-3-hydroxydodecanoyl-[acyl-carrier-protein] hydro-lyase | D-3-hydroxydodecanoyl-[ACP] => (2E)-dodecenoyl-[ACP] + H2O | cytosol | 2.3.1.85, 4.2.1.59 | FASN | 7567999
MAR02171: dodecanoyl-[acp]:NADP+ trans-2-oxidoreductase | (2E)-dodecenoyl-[ACP] + H+ + NADPH => dodecanoyl-[ACP] + NADP+ | cytosol | 2.3.1.85, 1.3.1.39 | FASN | 7567999
MAR02173: dodecanoyl-[acyl-carrier-protein]:malonyl-[acyl-carrier-protein] C-acyltransferase (decarboxylating) | dodecanoyl-[ACP] + H+ + malonyl-[ACP] => [ACP] + 3-oxotetradecanoyl-[ACP] + CO2 | cytosol | 2.3.1.85, 2.3.1.41, 2.3.1.179 | OXSM or FASN | 11750882, 4452359, 6137188, 7567999, 7834997, 8962082
MAR02174: (3R)-3-hydroxytetradecanoyl-[acyl-carrier-protein]:NADP+ oxidoreductase | 3-oxotetradecanoyl-[ACP] + H+ + NADPH <=> HMA + NADP+ | cytosol | 2.3.1.85, 2.3.1.86, 1.1.1.100 | FASN | 11750882, 4452359, 6137188, 7567999, 7834997, 8962082
MAR02175: (3R)-3-hydroxytetradecanoyl-[acyl-carrier-protein] hydro-lyase | HMA => (2E)-tetradecenoyl-[ACP] + H2O | cytosol | 2.3.1.85, 4.2.1.59 | FASN | 7567999
MAR02176: tetradecanoyl-[acp]:NADP+ trans-2-oxidoreductase | (2E)-tetradecenoyl-[ACP] + H+ + NADPH => NADP+ + tetradecanoyl-[ACP] | cytosol | 2.3.1.85, 1.3.1.39 | FASN | 7567999
MAR02178: Tetradecanoyl-[acyl-carrier protein]:malonyl-[acyl-carrier-protein] C-acyltransferase (decarboxylating) | H+ + malonyl-[ACP] + tetradecanoyl-[ACP] => [ACP] + 3-oxohexadecanoyl-[ACP] + CO2 | cytosol | 2.3.1.85, 2.3.1.41, 2.3.1.179 | OXSM or FASN | 11750882, 4452359, 6137188, 7567999, 7834997, 8962082
MAR02179: (3R)-3-hydroxypalmitoyl-[acyl-carrier-protein]:NADP+ oxidoreductase | 3-oxohexadecanoyl-[ACP] + H+ + NADPH => (R)-3-hydroxypalmitoyl-[ACP] + NADP+ | cytosol | 2.3.1.85, 2.3.1.86, 1.1.1.100 | FASN | 11750882, 4452359, 6137188, 7567999, 7834997, 8962082
MAR02180: (3R)-3-hydroxypalmitoyl-[acyl-carrier-protein] hydro-lyase | (R)-3-hydroxypalmitoyl-[ACP] => (2E)-hexadecenoyl-[ACP] + H2O | cytosol | 2.3.1.85, 4.2.1.59 | FASN | 7567999
MAR02181: hexadecanoyl-[acp]:NADP+ trans-2-oxidoreductase | (2E)-hexadecenoyl-[ACP] + H+ + NADPH => hexadecanoyl-[ACP] + NADP+ | cytosol | 2.3.1.85, 1.3.1.39 | FASN | 7567999
MAR04295: acetyl-CoA:carbon-dioxide ligase (ADP-forming) | acetyl-CoA + carboxybiotin-carboxyl-carrier => malonyl-CoA + apoC-lys_btn | mitochondria | 6.4.1.2 | ACACB | 10677481, 16721829, 17126822, 235695, 24055, 6116153, 6116159, 6116163, 6138355, 7732023, 9099716
MAR20112 | ATP + HCO3- + apoC-lys_btn => ADP + carboxybiotin-carboxyl-carrier + H+ + Pi | mitochondria | 6.4.1.2 | ACACB | 10677481, 16721829, 17126822, 235695, 24055, 6116153, 6116159, 6116163, 6138355, 7732023, 9099716
MAR07672: biotin-carboxyl-carrier-protein:carbon-dioxide ligase (ADP-forming) | apoC-lys_btn + ATP + HCO3- => ADP + carboxybiotin-carboxyl-carrier + H+ + Pi | cytosol | 6.3.4.14 | ACACA | -
MAR07673: carboxybiotin-carboxyl-carrier-protein:acetyl-CoA carboxytransferase | acetyl-CoA + carboxybiotin-carboxyl-carrier => apoC-lys_btn + malonyl-CoA | cytosol | 6.4.1.2 | ACACA | -